Tryptophan metabolism in Bacteroides uniformis ATCC 8492
Subsystem of . (ModelSEED/MicrobiomeNotebooks), a genome-scale metabolic model of Bacteroides uniformis ATCC 8492. It holds 3 reactions and 1 gene.
The model file names no subsystems; reactions are grouped by the subsystem or pathway that their identifiers have in BiGG, VMH, KEGG or MetaCyc, so a group may be only a fragment of its pathway.

reaction | equation | compartment | EC | gene rule | PMID
L-tryptophan indole-lyase (deaminating; pyruvate-forming) | H2O + L-Tryptophan → NH3 + Pyruvate + indol | cytosol | 4.1.99.1 | DHPHOK_11075 | -
rxn02989 | 2-Amino-3-carboxymuconate semialdehyde → H2O + Quinolinate | cytosol | - | - | -
2-oxoadipate dehydrogenase complex | 2-Oxoadipate + NAD + CoA + H+ → NADH + CO2 + Glutaryl-CoA | cytosol | 1.2.4.2, 1.8.1.4, 2.3.1.61 | - | -